One subsystem of Lactobacillus reuteri strain 1366 (Tjmoutinho/Lactobacillus), a genome-scale metabolic model of Limosilactobacillus reuteri: 6 reactions and 1 gene.
The model file names no subsystems; reactions are grouped by the subsystem or pathway that their identifiers have in BiGG, VMH, KEGG or MetaCyc, so a group may be only a fragment of its pathway.

1. hydroxycinnamoyl-CoA:anthocyanidin 3,5-diglucoside 5-O-glucoside-6'''-O-hydroxycinnamoyltransferase, EC 2.3.1.153
   4-Coumaroyl-CoA + Pelargonin <-> CoA + Pelargonidin 3-O-beta-D-glucoside 5-O-(6-coumaroyl-beta-D-glucoside)  (cytosol)
   Genes: 1598_._291_._peg_._433

2. hydroxycinnamoyl-CoA:anthocyanidin 3,5-diglucoside 5-O-glucoside-6'''-O-hydroxycinnamoyltransferase, EC 2.3.1.153
   Caffeoyl-CoA + Cyanin <-> CoA + Cyanidin 3-glucoside 5-caffeoylglucoside  (cytosol)
   Genes: 1598_._291_._peg_._433

3. hydroxycinnamoyl-CoA:anthocyanidin 3,5-diglucoside 5-O-glucoside-6'''-O-hydroxycinnamoyltransferase, EC 2.3.1.153
   Caffeoyl-CoA + Delphin <-> CoA + Delphinidin 3-glucoside 5-caffoyl-glucoside  (cytosol)
   Genes: 1598_._291_._peg_._433

4. hydroxycinnamoyl-CoA:anthocyanidin 3,5-diglucoside 5-O-glucoside-6'''-O-hydroxycinnamoyltransferase, EC 2.3.1.153
   4-Coumaroyl-CoA + Delphin <-> CoA + Delphinidin 3-O-beta-D-glucoside 5-O-(6-coumaroyl-beta-D-glucoside)  (cytosol)
   Genes: 1598_._291_._peg_._433

5. hydroxycinnamoyl-CoA:anthocyanidin 3,5-diglucoside 5-O-glucoside-6'''-O-hydroxycinnamoyltransferase, EC 2.3.1.153
   Caffeoyl-CoA + Pelargonin <-> CoA + Pelargonidin 3-glucoside 5-caffeoylglucoside  (cytosol)
   Genes: 1598_._291_._peg_._433

6. hydroxycinnamoyl-CoA:anthocyanidin 3,5-diglucoside 5-O-glucoside-6'''-O-hydroxycinnamoyltransferase, EC 2.3.1.153
   4-Coumaroyl-CoA + Cyanin <-> CoA + Cyanidin 3-O-beta-D-glucoside 5-O-(6-coumaroyl-beta-D-glucoside)  (cytosol)
   Genes: 1598_._291_._peg_._433

Subsystem: Anthocyanin biosynthesis